# Cardiolipin Biosynthesis CL(i-12:0/i-18:0/i-16:0/a-17:0) (SMP0053184, PW054092)

Organism: Homo sapiens
Category: Disease

## Summary
Cardiolipin (CL) is an important component of the inner mitochondrial membrane where it constitutes about 20% of the total lipid composition. It is essential for the optimal function of numerous enzymes that are involved in mitochondrial energy metabolism. (Wikipedia) Cardiolipin biosynthesis occurs mainly in the mitochondria, but there also exists an alternative synthesis route for CDP-diacylglycerol that takes place in the endoplasmic reticulum. This second route may supplement this pathway. All membrane-localized enzymes are coloured dark green in the image. First, dihydroxyacetone phosphate (or glycerone phosphate) from glycolysis is used by the cytosolic enzyme glycerol-3-phosphate dehydrogenase [NAD(+)] to synthesize sn-glycerol 3-phosphate. Second, the mitochondrial outer membrane enzyme glycerol-3-phosphate acyltransferase esterifies an acyl-group to the sn-1 position of sn-glycerol 3-phosphate to form 1-acyl-sn-glycerol 3-phosphate (lysophosphatidic acid or LPA). Third, the enzyme 1-acyl-sn-glycerol-3-phosphate acyltransferase converts LPA into phosphatidic acid (PA or 1,2-diacyl-sn-glycerol 3-phosphate) by esterifying an acyl-group to the sn-2 position of the glycerol backbone. PA is then transferred to the inner mitochondrial membrane to continue cardiolipin synthesis. Fourth, magnesium-dependent phosphatidate cytidylyltransferase catalyzes the conversion of PA into CDP-diacylglycerol. Fifth, CDP-diacylglycerol--glycerol-3-phosphate 3-phosphatidyltransferase synthesizes phosphatidylglycerophosphate (PGP). Sixth, phosphatidylglycerophosphatase and protein-tyrosine phosphatase dephosphorylates PGP to form phosphatidylglycerol (PG). Last, cardiolipin synthase catalyzes the synthesis of cardiolipin by transferring a phosphatidyl group from a second CDP-diacylglycerol to PG. It requires a divalent metal cation cofactor. Newly synthesized cardiolipins undergo remodeling, a process carried out by the enzyme tafazzin. A mutated tafazzin gene disrupts this post-synthetic remodeling and causes Barth syndrome (BTHS), an X-linked human disease (PMID: 16973164). BTHS patients seem to lack acyl specificity and consequently, many potential cardiolipin species can exist (PMID: 16226238).

## Steps
1. NADH + Dihydroxyacetone phosphate + Hydrogen Ion => NAD + Glycerol 3-phosphate; catalyst: Glycerol-3-phosphate dehydrogenase [NAD(+)], cytoplasmic (GPD1)
2. Isododecanoyl-CoA + Glycerol 3-phosphate => Coenzyme A + LPA(i-12:0/0:0); catalyst: Glycerol-3-phosphate acyltransferase 1, mitochondrial (GPAM)
3. LPA(i-12:0/0:0) + Isooctadecanoyl-CoA => Coenzyme A + PA(i-12:0/i-18:0); catalyst: 1-acyl-sn-glycerol-3-phosphate acyltransferase epsilon (AGPAT5)
4. Cytidine triphosphate + PA(i-12:0/i-18:0) => CDP-DG(i-12:0/i-18:0) + Pyrophosphate; catalyst: Phosphatidate cytidylyltransferase 2 (CDS2); EC 2.7.7.41
5. CDP-DG(i-12:0/i-18:0) + Glycerol 3-phosphate => Cytidine monophosphate + PGP(i-12:0/i-18:0); catalyst: CDP-diacylglycerol--glycerol-3-phosphate 3-phosphatidyltransferase, mitochondrial (PGS1); EC 2.7.8.5
6. Water + PGP(i-12:0/i-18:0) => PG(i-12:0/i-18:0) + Phosphate; catalyst: Phosphatidylglycerophosphatase and protein-tyrosine phosphatase 1 (PTPMT1)
7. PG(i-12:0/i-18:0) + CDP-DG(i-16:0/a-17:0) => Cytidine monophosphate + CL(i-12:0/i-18:0/i-16:0/a-17:0); catalyst: Cardiolipin synthase (CRLS1)

## Linked pathways
Glycolysis via Dihydroxyacetone phosphate

## Proteins
Phosphatidate cytidylyltransferase 2 (CDS2, O95674); Cardiolipin synthase (CRLS1, Q9UJA2); CDP-diacylglycerol--glycerol-3-phosphate 3-phosphatidyltransferase, mitochondrial (PGS1, Q32NB8); Glycerol-3-phosphate acyltransferase 1, mitochondrial (GPAM, Q9HCL2); Glycerol-3-phosphate dehydrogenase [NAD(+)], cytoplasmic (GPD1, P21695); Phosphatidylglycerophosphatase and protein-tyrosine phosphatase 1 (PTPMT1, Q8WUK0); 1-acyl-sn-glycerol-3-phosphate acyltransferase epsilon (AGPAT5, Q9NUQ2)

## Metabolites
CDP-DG(i-12:0/i-18:0); CDP-DG(i-16:0/a-17:0); CL(i-12:0/i-18:0/i-16:0/a-17:0); Coenzyme A; Cytidine monophosphate; Cytidine triphosphate; Dihydroxyacetone phosphate; Glycerol 3-phosphate; Hydrogen Ion; Isododecanoyl-CoA; Isooctadecanoyl-CoA; LPA(i-12:0/0:0); NAD; NADH; PA(i-12:0/i-18:0); PG(i-12:0/i-18:0); PGP(i-12:0/i-18:0); Phosphate; Pyrophosphate; Water

## References
PMID 16678169, PMID 21173190, PMID 22409430, PMID 18238778, PMID 16460752, PMID 24549054, PMID 7772607, PMID 14702039, PMID 17974005